One subsystem of AGORA2 Campylobacter jejuni subsp jejuni CG8421, a genome-scale metabolic model of Campylobacter jejuni subsp jejuni CG8421, version 2.01: 3 reactions and 4 genes.

- NADP+ + Protein dithiol ⇌ H+ + NADPH + Protein disulfide in the cytosol. NADPH protein-disulfide oxidoreductase, encoded by CJ8421_RS02950.
- ATP + Dephospho-CoA + H+ ⇌ Adenine + 2-(5-triphosphoribosyl)-3-dephospho-CoA in the cytosol. triphosphoribosyl-dephospho-CoA synthase, encoded by CJ8421_RS06395 or WP_002859329.1.
- H2O + Peptide-L-methionine + Oxidized thioredoxin ⇌ Peptide-L-methionine (R)-S-oxide + Reduced thioredoxin in the cytosol. Peptide-methionine thioredoxin-disulfide S-oxidoreductase, encoded by CJ8421_RS05520.

Genes: CJ8421_RS02950, CJ8421_RS06395, WP_002859329.1, CJ8421_RS05520

Subsystem: Others